# Cardiolipin Biosynthesis CL(i-13:0/a-15:0/i-24:0/a-17:0) (SMP0055893, PW056810)

Organism: Homo sapiens
Category: Disease

## Reactions and transport
1. NADH + Dihydroxyacetone phosphate + Hydrogen Ion => NAD + Glycerol 3-phosphate; catalyst: Glycerol-3-phosphate dehydrogenase [NAD(+)], cytoplasmic (GPD1)
2. Isotridecanoyl-CoA + Glycerol 3-phosphate => Coenzyme A + LPA(i-13:0/0:0); catalyst: Glycerol-3-phosphate acyltransferase 1, mitochondrial (GPAM)
3. LPA(i-13:0/0:0) + Anteisopentadecanoyl-CoA => Coenzyme A + PA(i-13:0/a-15:0); catalyst: 1-acyl-sn-glycerol-3-phosphate acyltransferase epsilon (AGPAT5)
4. Cytidine triphosphate + PA(i-13:0/a-15:0) => CDP-DG(i-13:0/a-15:0) + Pyrophosphate; catalyst: Phosphatidate cytidylyltransferase 2 (CDS2); EC 2.7.7.41
5. CDP-DG(i-13:0/a-15:0) + Glycerol 3-phosphate => PGP(i-13:0/a-15:0) + Cytidine monophosphate; catalyst: CDP-diacylglycerol--glycerol-3-phosphate 3-phosphatidyltransferase, mitochondrial (PGS1); EC 2.7.8.5
6. PGP(i-13:0/a-15:0) + Water => PG(i-13:0/a-15:0) + Phosphate; catalyst: Phosphatidylglycerophosphatase and protein-tyrosine phosphatase 1 (PTPMT1)
7. CDP-DG(i-24:0/a-17:0) + PG(i-13:0/a-15:0) => Cytidine monophosphate + CL(i-13:0/a-15:0/i-24:0/a-17:0); catalyst: Cardiolipin synthase (CRLS1)

## Linked pathways
Glycolysis via Dihydroxyacetone phosphate

## Proteins
Phosphatidate cytidylyltransferase 2 (CDS2, O95674); Cardiolipin synthase (CRLS1, Q9UJA2); CDP-diacylglycerol--glycerol-3-phosphate 3-phosphatidyltransferase, mitochondrial (PGS1, Q32NB8); Glycerol-3-phosphate acyltransferase 1, mitochondrial (GPAM, Q9HCL2); Glycerol-3-phosphate dehydrogenase [NAD(+)], cytoplasmic (GPD1, P21695); Phosphatidylglycerophosphatase and protein-tyrosine phosphatase 1 (PTPMT1, Q8WUK0); 1-acyl-sn-glycerol-3-phosphate acyltransferase epsilon (AGPAT5, Q9NUQ2)

## Metabolites
Anteisopentadecanoyl-CoA; CDP-DG(i-13:0/a-15:0); CDP-DG(i-24:0/a-17:0); CL(i-13:0/a-15:0/i-24:0/a-17:0); Coenzyme A; Cytidine monophosphate; Cytidine triphosphate; Dihydroxyacetone phosphate; Glycerol 3-phosphate; Hydrogen Ion; Isotridecanoyl-CoA; LPA(i-13:0/0:0); NAD; NADH; PA(i-13:0/a-15:0); PG(i-13:0/a-15:0); PGP(i-13:0/a-15:0); Phosphate; Pyrophosphate; Water

## Description
Cardiolipin (CL) is an important component of the inner mitochondrial membrane where it constitutes about 20% of the total lipid composition. It is essential for the optimal function of numerous enzymes that are involved in mitochondrial energy metabolism. (Wikipedia) Cardiolipin biosynthesis occurs mainly in the mitochondria, but there also exists an alternative synthesis route for CDP-diacylglycerol that takes place in the endoplasmic reticulum. This second route may supplement this pathway. All membrane-localized enzymes are coloured dark green in the image. First, dihydroxyacetone phosphate (or glycerone phosphate) from glycolysis is used by the cytosolic enzyme glycerol-3-phosphate dehydrogenase [NAD(+)] to synthesize sn-glycerol 3-phosphate. Second, the mitochondrial outer membrane enzyme glycerol-3-phosphate acyltransferase esterifies an acyl-group to the sn-1 position of sn-glycerol 3-phosphate to form 1-acyl-sn-glycerol 3-phosphate (lysophosphatidic acid or LPA). Third, the enzyme 1-acyl-sn-glycerol-3-phosphate acyltransferase converts LPA into phosphatidic acid (PA or 1,2-diacyl-sn-glycerol 3-phosphate) by esterifying an acyl-group to the sn-2 position of the glycerol backbone. PA is then transferred to the inner mitochondrial membrane to continue cardiolipin synthesis. Fourth, magnesium-dependent phosphatidate cytidylyltransferase catalyzes the conversion of PA into CDP-diacylglycerol. Fifth, CDP-diacylglycerol--glycerol-3-phosphate 3-phosphatidyltransferase synthesizes phosphatidylglycerophosphate (PGP). Sixth, phosphatidylglycerophosphatase and protein-tyrosine phosphatase dephosphorylates PGP to form phosphatidylglycerol (PG). Last, cardiolipin synthase catalyzes the synthesis of cardiolipin by transferring a phosphatidyl group from a second CDP-diacylglycerol to PG. It requires a divalent metal cation cofactor. Newly synthesized cardiolipins undergo remodeling, a process carried out by the enzyme tafazzin. A mutated tafazzin gene disrupts this post-synthetic remodeling and causes Barth syndrome (BTHS), an X-linked human disease (PMID: 16973164). BTHS patients seem to lack acyl specificity and consequently, many potential cardiolipin species can exist (PMID: 16226238).

## References
PMID 16678169, PMID 21173190, PMID 22409430, PMID 18238778, PMID 16460752, PMID 24549054, PMID 7772607, PMID 14702039, PMID 17974005